One subsystem of 1170318.3 (emmamglass/ProbioticsAndWomensHealth), a genome-scale metabolic model of Cutibacterium avidum 44067: 3 reactions and 1 gene.
The model file names no subsystems; reactions are grouped by the subsystem or pathway that their identifiers have in BiGG, VMH, KEGG or MetaCyc, so a group may be only a fragment of its pathway.
Identifiers like mgg:MPLG2_2121 are KEGG genes, often of other species, which seem to stand in for this genome's matching genes.

- FADH2 + 4,4'-Diaponeurosporene => (6E,8E,10E,12E,14E,16E,18E)-2,6,10,15,19,23-hexamethyltetracosa-2,6,8,10,12,14,16,18,22-nonaene + FAD in the cytosol. 4,4'-Diapophytoene:Fad Oxidoreductase (EC 1.3.8.2), encoded by mgg:MPLG2_2121.
- (6E,8E,10E,12E,14E,16E,18E)-2,6,10,15,19,23-hexamethyltetracosa-2,6,8,10,12,14,16,18,22-nonaene + FADH2 => FAD + (6E,8E,10E,12E,14E,18E)-2,6,10,15,19,23-hexamethyltetracosa-2,6,8,10,12,14,18,22-octaene in the cytosol. 4,4'-Diapophytoene:Fad Oxidoreductase (EC 1.3.8.2), encoded by mgg:MPLG2_2121.
- (6E,8E,10E,12E,14E,18E)-2,6,10,15,19,23-hexamethyltetracosa-2,6,8,10,12,14,18,22-octaene + FADH2 => FAD + Dehydrosqualene in the cytosol. 4,4'-Diapophytoene:Fad Oxidoreductase (EC 1.3.8.2), encoded by mgg:MPLG2_2121.

Subsystem: staphyloxanthin biosynthesis